SRR9220210.asm1 (Gibbons-Lab/2021_microbiome_course_data): Fatty acid activation
Organism: an organism or community that the file does not name
5 reactions and 2 genes.
The model file names no subsystems; reactions are grouped by the subsystem or pathway that their identifiers have in BiGG, VMH, KEGG or MetaCyc, so a group may be only a fragment of its pathway.

1. Fatty acid  CoA ligase  hexadecanoate, EC 6.2.1.3
   ATP + CoA + Hexadecanoate (n-C16:0) → AMP + Palmitoyl-CoA (n-C16:0CoA) + Diphosphate  (cytosol)
   Genes: k141_128_5 or k141_138_4

2. Fatty acid  CoA ligase  hexadecenoate
   ATP + CoA + Hexadecenoate (n-C16:1) → AMP + Hexadecenoyl-CoA (n-C16:1CoA) + Diphosphate  (cytosol)
   Genes: k141_128_5 or k141_138_4

3. Fatty acid  CoA ligase  octadecanoate, EC 6.2.1.3
   ATP + CoA + Octadecanoate (n-C18:0) → AMP + Diphosphate + Stearoyl-CoA (n-C18:0CoA)  (cytosol)
   Genes: k141_138_4

4. Fatty acid  CoA ligase  octadecenoate
   ATP + CoA + Octadecenoate (n-C18:1) → AMP + Octadecenoyl-CoA (n-C18:1CoA) + Diphosphate  (cytosol)
   Genes: k141_128_5 or k141_138_4

5. Fatty-acid--CoA ligase (octanoate), EC 6.2.1.3
   ATP + CoA + Octanoate (n-C8:0) → AMP + Octanoyl-CoA (n-C8:0CoA) + Diphosphate  (cytosol)
   Genes: k141_138_4

Genes: k141_128_5, k141_138_4